# Microbial metabolism in diverse environments - Thermodesulfovibrio obliviosus
KEGG pathway tob01120
Organism: Thermodesulfovibrio obliviosus (Prokaryotes > Bacteria > Nitrospirota > Thermodesulfovibrio)
Genes are placed on KEGG's reference pathway by orthology. The organism may not use every step.
Only part of this genome's gene assignments is listed here.
Class: Pathway map

[Pentose phosphate pathway, non-oxidative phase, fructose-6P => ribose-5P (module M00007, complete in this genome)]
1. D-Fructose 6-phosphate + D-Glyceraldehyde 3-phosphate <=> D-Erythrose 4-phosphate + D-Xylulose 5-phosphate (R01067, EC 2.2.1.1). Catalysed by transketolase: V4D31_02365, V4D31_04585.
2. D-Erythrose 4-phosphate + D-Fructose 6-phosphate <=> Sedoheptulose 7-phosphate + D-Glyceraldehyde 3-phosphate. Sedoheptulose 7-phosphate + D-Glyceraldehyde 3-phosphate <=> D-Erythrose 4-phosphate + D-Fructose 6-phosphate (R08575, EC 2.2.1.2). Catalysed by transaldolase: fsa (V4D31_01385), fsa (V4D31_04570).
3. Sedoheptulose 7-phosphate + D-Glyceraldehyde 3-phosphate <=> D-Ribose 5-phosphate + D-Xylulose 5-phosphate (R01641, EC 2.2.1.1). Catalysed by transketolase: V4D31_02365, V4D31_04585.
4. D-Xylulose 5-phosphate <=> D-Ribulose 5-phosphate. D-Ribulose 5-phosphate <=> D-Xylulose 5-phosphate (R01529, EC 5.1.3.1). Catalysed by ribulose-phosphate 3-epimerase: rpe (V4D31_04635).
5. D-Ribulose 5-phosphate <=> D-Ribose 5-phosphate. D-Ribose 5-phosphate <=> D-Ribulose 5-phosphate (R01056, EC 5.3.1.6). Catalysed by ribose 5-phosphate isomerase B: rpiB (V4D31_04605), rpiB (V4D31_07510).

[Reductive pentose phosphate cycle (Calvin cycle) (module M00165, partly present)]
1. CO2 + D-Ribulose 1,5-bisphosphate <=> 3-Phospho-D-glycerate. Reaction R00024.
2. 3-Phospho-D-glycerate <=> 3-Phospho-D-glyceroyl phosphate. Reaction R01512.
3. 3-Phospho-D-glyceroyl phosphate <=> D-Glyceraldehyde 3-phosphate. D-Glyceraldehyde 3-phosphate + Orthophosphate + NAD+ <=> 3-Phospho-D-glyceroyl phosphate + NADH + H+ (R01061, EC 1.2.1.12). Catalysed by glyceraldehyde 3-phosphate dehydrogenase (phosphorylating): gap (V4D31_01225).
4. D-Glyceraldehyde 3-phosphate <=> Glycerone phosphate (R01015, EC 5.3.1.1). Catalysed by triosephosphate isomerase (TIM): tpiA (V4D31_05020).
5. D-Glyceraldehyde 3-phosphate + Glycerone phosphate <=> D-Fructose 1,6-bisphosphate. Reaction R01068.
6. D-Fructose 1,6-bisphosphate <=> D-Fructose 6-phosphate. D-Fructose 1,6-bisphosphate + H2O <=> D-Fructose 6-phosphate + Orthophosphate (R00762, EC 3.1.3.11). Catalysed by fructose-1,6-bisphosphatase II: glpX (V4D31_01655); fructose-1,6-bisphosphatase I: fbp (V4D31_04615).
7. D-Fructose 6-phosphate + D-Glyceraldehyde 3-phosphate <=> D-Erythrose 4-phosphate + D-Xylulose 5-phosphate. Reaction R01067 (V4D31_02365, V4D31_04585), as in step 1 of module M00007.
8. D-Erythrose 4-phosphate + Glycerone phosphate <=> Sedoheptulose 1,7-bisphosphate. Reaction R01829.
9. From the product of step 7: D-Erythrose 4-phosphate + D-Fructose 6-phosphate <=> Sedoheptulose 7-phosphate + D-Glyceraldehyde 3-phosphate. Reaction R08575 (fsa), as in step 2 of module M00007.
10. From the product of step 8: Sedoheptulose 1,7-bisphosphate <=> Sedoheptulose 7-phosphate. Reaction R01845.
11. Sedoheptulose 7-phosphate + D-Glyceraldehyde 3-phosphate <=> D-Ribose 5-phosphate + D-Xylulose 5-phosphate. Reaction R01641 (V4D31_02365, V4D31_04585), as in step 3 of module M00007.
12. D-Ribose 5-phosphate <=> D-Ribulose 5-phosphate. Reaction R01056 (rpiB), as in step 5 of module M00007.
13. From the product of step 11: D-Xylulose 5-phosphate <=> D-Ribulose 5-phosphate. Reaction R01529 (rpe), as in step 4 of module M00007.
14. D-Ribulose 5-phosphate <=> D-Ribulose 1,5-bisphosphate. Reaction R01523.

[Pentose phosphate pathway (Pentose phosphate cycle) (module M00004, partly present)]
1. beta-D-Glucose 6-phosphate <=> D-Glucono-1,5-lactone 6-phosphate. Reaction R02736 or R10907.
2. D-Glucono-1,5-lactone 6-phosphate <=> 6-Phospho-D-gluconate. Reaction R02035.
3. 6-Phospho-D-gluconate <=> D-Ribulose 5-phosphate. Reaction R01528 or R10221.
4. D-Ribulose 5-phosphate <=> D-Xylulose 5-phosphate. Reaction R01529 (rpe), as in step 4 of module M00007.
5. From the product of step 3: D-Ribulose 5-phosphate <=> D-Ribose 5-phosphate. Reaction R01056 (rpiB), as in step 5 of module M00007.
6. D-Ribose 5-phosphate + D-Xylulose 5-phosphate <=> Sedoheptulose 7-phosphate + D-Glyceraldehyde 3-phosphate. Reaction R01641 (V4D31_02365, V4D31_04585), as in step 3 of module M00007.
7. Sedoheptulose 7-phosphate + D-Glyceraldehyde 3-phosphate <=> D-Erythrose 4-phosphate + D-Fructose 6-phosphate. Reaction R08575 (fsa), as in step 2 of module M00007.
8. D-Erythrose 4-phosphate + D-Xylulose 5-phosphate <=> D-Fructose 6-phosphate + D-Glyceraldehyde 3-phosphate. Reaction R01067 (V4D31_02365, V4D31_04585), as in step 1 of module M00007.
9. D-Fructose 6-phosphate <=> alpha-D-Glucose 6-phosphate. alpha-D-Glucose 6-phosphate <=> D-Fructose 6-phosphate (R13199, EC 5.3.1.9). Catalysed by glucose-6-phosphate isomerase: V4D31_09280.
10. alpha-D-Glucose 6-phosphate <=> beta-D-Glucose 6-phosphate (R02739, EC 5.3.1.9). Catalysed by glucose-6-phosphate isomerase: V4D31_09280.

[Dissimilatory sulfate reduction, sulfate => H2S (module M00596, partly present)]
1. Sulfate <=> Adenylyl sulfate. ATP + Sulfate <=> Diphosphate + Adenylyl sulfate (R00529, EC 2.7.7.4). Catalysed by sulfate adenylyltransferase: sat (V4D31_02145).
2. Adenylyl sulfate <=> Sulfite. AMP + Sulfite + FAD <=> Adenylyl sulfate + FADH2 (R08553, EC 1.8.99.2). Catalysed by adenylylsulfate reductase, subunit A: aprA (V4D31_02160); adenylylsulfate reductase, subunit B: aprB (V4D31_02155).
3. Sulfite <=> Protein-trisulfide. Protein-trisulfide + NAD+ + 3 H2O <=> Protein dithiol + Sulfite + NADH + H+ (R00861, EC 1.8.1.22). Catalysed by dissimilatory sulfite reductase alpha subunit: dsrA (V4D31_09095).
4. Protein-trisulfide <=> Hydrogen sulfide. Hydrogen sulfide + Protein dithiol + 2 p-Benzoquinone <=> Protein-trisulfide + 2 Hydroquinone (R13227, EC 1.8.5.10). Catalysed by [DsrC]-trisulfide reductase subunit M: dsrM (V4D31_09405); [DsrC]-trisulfide reductase subunit P: nrfD (V4D31_09425).

[Further reactions]
* Acetyl-CoA <=> Malonyl-CoA. ATP + Acetyl-CoA + HCO3- <=> ADP + Orthophosphate + Malonyl-CoA (R00742, EC 6.4.1.2). Catalysed by acetyl-CoA carboxylase, biotin carboxylase subunit: accC (V4D31_06615); acetyl-CoA carboxylase carboxyl transferase subunit beta: accD (V4D31_07680); acetyl-CoA carboxylase biotin carboxyl carrier protein: accB (V4D31_06610).
* Succinate <=> Fumarate. Quinone + Succinate <=> Hydroquinone + Fumarate (R02164, EC 1.3.5.1). Catalysed by succinate dehydrogenase flavoprotein subunit: sdhA (V4D31_03330); succinate dehydrogenase cytochrome b subunit: sdhC (V4D31_03340); succinate dehydrogenase membrane anchor subunit: sdhD (V4D31_03345).
* Fumarate <=> (S)-Malate. (S)-Malate <=> Fumarate + H2O (R01082, EC 4.2.1.2). Catalysed by fumarate hydratase subunit alpha: V4D31_07990.
* Acetyl-CoA <=> Pyruvate. 2 Reduced ferredoxin + Acetyl-CoA + CO2 + 2 H+ <=> 2 Oxidized ferredoxin + Pyruvate + CoA (R01196, EC 1.2.7.1). Catalysed by pyruvate ferredoxin oxidoreductase alpha subunit: porA (V4D31_03660); pyruvate ferredoxin oxidoreductase delta subunit: V4D31_03655.
* Pyruvate <=> Phosphoenolpyruvate. ATP + Pyruvate + Orthophosphate <=> AMP + Phosphoenolpyruvate + Diphosphate (R00206, EC 2.7.9.1). Catalysed by pyruvate, orthophosphate dikinase: ppdK (V4D31_04935).
* Pyruvate <=> Oxaloacetate. ATP + Pyruvate + HCO3- <=> ADP + Orthophosphate + Oxaloacetate (R00344, EC 6.4.1.1). Catalysed by pyruvate carboxylase subunit B: oadA (V4D31_08035).
* Oxaloacetate <=> (S)-Malate. (S)-Malate + NAD+ <=> Oxaloacetate + NADH + H+ (R00342, EC 1.1.1.37). Catalysed by malate dehydrogenase: mdh (V4D31_02870).
* Oxaloacetate + Acetyl-CoA <=> Citrate. Citrate + CoA <=> Acetyl-CoA + H2O + Oxaloacetate (R00351, EC 2.3.3.3). Catalysed by citrate (Re)-synthase: V4D31_06180.
* Glycine <=> L-Serine. 5,10-Methylenetetrahydrofolate + Glycine + H2O <=> Tetrahydrofolate + L-Serine (R00945, EC 2.1.2.1). Catalysed by glycine hydroxymethyltransferase: glyA (V4D31_07515).
* 2-Phospho-D-glycerate <=> Phosphoenolpyruvate. 2-Phospho-D-glycerate <=> Phosphoenolpyruvate + H2O (R00658, EC 4.2.1.11). Catalysed by enolase 1/2/3: eno (V4D31_04410).
* Coenzyme M 7-mercaptoheptanoylthreonine-phosphate heterodisulfide <=> Coenzyme B + Coenzyme M. Coenzyme B + Coenzyme M + 2 Oxidized ferredoxin <=> Coenzyme M 7-mercaptoheptanoylthreonine-phosphate heterodisulfide + 2 Reduced ferredoxin + 2 H+ (R11931, EC 1.8.7.3). Catalysed by heterodisulfide reductase subunit B2: V4D31_07420.
* Coenzyme M 7-mercaptoheptanoylthreonine-phosphate heterodisulfide <=> Coenzyme B + Coenzyme M. Coenzyme B + Coenzyme M + 2 Coenzyme F420 + 2 Reduced ferredoxin + 2 H+ <=> Coenzyme M 7-mercaptoheptanoylthreonine-phosphate heterodisulfide + 2 Reduced coenzyme F420 + 2 Oxidized ferredoxin (R11928, EC 1.8.98.4). Catalysed by heterodisulfide reductase subunit B2: V4D31_07420.
* Coenzyme M 7-mercaptoheptanoylthreonine-phosphate heterodisulfide <=> Coenzyme B + Coenzyme M. Coenzyme B + Coenzyme M + 2 Reduced ferredoxin + 2 H+ <=> Coenzyme M 7-mercaptoheptanoylthreonine-phosphate heterodisulfide + 2 Oxidized ferredoxin + 2 Hydrogen (R11943, EC 1.8.98.5). Catalysed by heterodisulfide reductase subunit B2: V4D31_07420.
* Coenzyme M 7-mercaptoheptanoylthreonine-phosphate heterodisulfide <=> Coenzyme B + Coenzyme M. Coenzyme B + Coenzyme M + 2 Reduced ferredoxin + 2 CO2 + 2 H+ <=> Coenzyme M 7-mercaptoheptanoylthreonine-phosphate heterodisulfide + 2 Oxidized ferredoxin + 2 Formate (R11944, EC 1.8.98.6). Catalysed by heterodisulfide reductase subunit B2: V4D31_07420.
* Acetate <=> Acetyl-CoA. ATP + Acetate + CoA <=> AMP + Diphosphate + Acetyl-CoA (R00235, EC 6.2.1.1). Catalysed by acetyl-CoA synthetase: acs (V4D31_00815).
* Acetyl-CoA <=> 5-Methyl-5,6,7,8-tetrahydromethanopterin. Acetyl-CoA + 5,6,7,8-Tetrahydromethanopterin <=> CoA + 5-Methyl-5,6,7,8-tetrahydromethanopterin + CO (R09096). Catalysed by acetyl-CoA decarbonylase/synthase, CODH/ACS complex subunit gamma: acsC (V4D31_06835).
* 10-Formyltetrahydrofolate <=> 5,10-Methenyltetrahydrofolate. 5,10-Methenyltetrahydrofolate + H2O <=> 10-Formyltetrahydrofolate + H+ (R01655, EC 3.5.4.9). Catalysed by methylenetetrahydrofolate dehydrogenase (NADP+) / methenyltetrahydrofolate cyclohydrolase: folD (V4D31_07160).
* 5,10-Methenyltetrahydrofolate <=> 5,10-Methylenetetrahydrofolate. 5,10-Methylenetetrahydrofolate + NADP+ <=> 5,10-Methenyltetrahydrofolate + NADPH (R01220, EC 1.5.1.5). Catalysed by methylenetetrahydrofolate dehydrogenase (NADP+) / methenyltetrahydrofolate cyclohydrolase: folD.
* Acetyl-CoA + Tetrahydrofolate <=> CO + 5-Methyltetrahydrofolate. Tetrahydrofolate + Acetyl-CoA <=> 5-Methyltetrahydrofolate + CoA + CO (R10243, EC 2.1.1.258, 2.3.1.169). Catalysed by acetyl-CoA decarbonylase/synthase, CODH/ACS complex subunit gamma: acsC; acetyl-CoA synthase: acsB (V4D31_06840); 5-methyltetrahydrofolate corrinoid/iron sulfur protein methyltransferase: V4D31_06825.
* (2R)-3-Sulfolactate <=> 3-Sulfopyruvate. (2R)-3-Sulfolactate + NAD+ <=> 3-Sulfopyruvate + NADH + H+ (R07136, EC 1.1.1.37). Catalysed by malate dehydrogenase: mdh.
* 4-Phospho-L-aspartate <=> L-Aspartate 4-semialdehyde. L-Aspartate 4-semialdehyde + Orthophosphate + NADP+ <=> 4-Phospho-L-aspartate + NADPH + H+ (R02291, EC 1.2.1.11). Catalysed by aspartate-semialdehyde dehydrogenase: V4D31_09205.
* D-Fructose 6-phosphate <=> D-Fructose 1,6-bisphosphate. ATP + D-Fructose 6-phosphate <=> ADP + D-Fructose 1,6-bisphosphate (R00756, EC 2.7.1.11). Catalysed by ATP-dependent phosphofructokinase / diphosphate-dependent phosphofructokinase: pfp (V4D31_01710).
* Adenylyl sulfate <=> 3'-Phosphoadenylyl sulfate. ATP + Adenylyl sulfate <=> ADP + 3'-Phosphoadenylyl sulfate (R00509, EC 2.7.1.25). Catalysed by adenylylsulfate kinase: cysC (V4D31_02545).
* CO <=> Acetyl-CoA. Acetyl-CoA + Tetrahydrosarcinapterin <=> CoA + 5-Methyl-H4SPT + CO (R10219). Catalysed by acetyl-CoA decarbonylase/synthase, CODH/ACS complex subunit gamma: acsC.
* Nitrite <=> Ammonia. Ammonia + 2 H2O + 6 Ferricytochrome c <=> Nitrite + 6 Ferrocytochrome c + 6 H+ (R05712, EC 1.7.2.2). Catalysed by cytochrome c nitrite reductase small subunit: nrfH (V4D31_05225).
* Acetate <=> Acetyl-CoA. ATP + Acetate + CoA <=> ADP + Acetyl-CoA + Orthophosphate (R00229, EC 6.2.1.13). Catalysed by acetate---CoA ligase (ADP-forming): V4D31_06120.
* Glycolate <=> Glyoxylate. Glycolate + Oxygen <=> Glyoxylate + Hydrogen peroxide (R00475, EC 1.1.3.15). Catalysed by glycolate dehydrogenase FAD-linked subunit: V4D31_07130.
* Glycolate <=> Glyoxylate. Glycolate + Acceptor <=> Glyoxylate + Reduced acceptor (R00476, EC 1.1.99.14). Catalysed by glycolate dehydrogenase FAD-linked subunit: V4D31_07130.
* Pyruvate <=> Phosphoenolpyruvate. ATP + Pyruvate <=> ADP + Phosphoenolpyruvate (R00200, EC 2.7.1.40). Catalysed by pyruvate kinase: pyk (V4D31_07185).
* Pyruvate <=> Acetyl-CoA. Pyruvate + CoA + NAD+ <=> Acetyl-CoA + CO2 + NADH + H+ (R00209, EC 1.2.1.104). Catalysed by dihydrolipoyl dehydrogenase: lpdA (V4D31_04420).
* 2-Oxoglutarate <=> Succinyl-CoA. 2-Oxoglutarate + CoA + NAD+ <=> Succinyl-CoA + CO2 + NADH + H+ (R08549, EC 1.2.1.105). Catalysed by dihydrolipoyl dehydrogenase: lpdA.
* L-Glutamate <=> L-Glutamyl-tRNA(Glu). tRNA(Glu) + L-Glutamate + ATP <=> L-Glutamyl-tRNA(Glu) + Diphosphate + AMP (R05578, EC 6.1.1.17). Catalysed by glutamyl-tRNA synthetase: gltX (V4D31_08965).
* L-Glutamyl-tRNA(Glu) <=> (S)-4-Amino-5-oxopentanoate. L-Glutamyl-tRNA(Glu) + NADPH + H+ <=> (S)-4-Amino-5-oxopentanoate + tRNA(Glu) + NADP+ (R04109, EC 1.2.1.70). Catalysed by glutamyl-tRNA reductase: hemA (V4D31_03175).
* (S)-4-Amino-5-oxopentanoate <=> 5-Aminolevulinate. 5-Aminolevulinate <=> (S)-4-Amino-5-oxopentanoate (R02272, EC 5.4.3.8). Catalysed by glutamate-1-semialdehyde 2,1-aminomutase: hemL (V4D31_09305).
* 5-Aminolevulinate <=> Porphobilinogen. 2 5-Aminolevulinate <=> Porphobilinogen + 2 H2O (R00036, EC 4.2.1.24). Catalysed by porphobilinogen synthase: hemB (V4D31_05815).
* Porphobilinogen <=> Hydroxymethylbilane. 4 Porphobilinogen + H2O <=> Hydroxymethylbilane + 4 Ammonia (R00084, EC 2.5.1.61). Catalysed by hydroxymethylbilane synthase: hemC (V4D31_03180).
* Hydroxymethylbilane <=> Uroporphyrinogen III. Hydroxymethylbilane <=> Uroporphyrinogen III + H2O (R03165, EC 4.2.1.75). Catalysed by uroporphyrinogen III methyltransferase / synthase: cobA (V4D31_03185).
* Uroporphyrinogen III <=> Precorrin 2. 2 S-Adenosyl-L-methionine + Uroporphyrinogen III <=> 2 S-Adenosyl-L-homocysteine + Precorrin 2 (R03194, EC 2.1.1.107). Catalysed by uroporphyrinogen III methyltransferase / synthase: cobA.
* 3-Phospho-D-glycerate <=> 3-Phosphonooxypyruvate. 3-Phospho-D-glycerate + NAD+ <=> 3-Phosphonooxypyruvate + NADH + H+ (R01513, EC 1.1.1.95). Catalysed by D-3-phosphoglycerate dehydrogenase / 2-oxoglutarate reductase: serA (V4D31_04155).
* D-Fructose 6-phosphate <=> D-Fructose 1,6-bisphosphate. Diphosphate + D-Fructose 6-phosphate <=> Orthophosphate + D-Fructose 1,6-bisphosphate (R00764, EC 2.7.1.90). Catalysed by ATP-dependent phosphofructokinase / diphosphate-dependent phosphofructokinase: pfp.
* L-Serine <=> 5,10-Methylenetetrahydromethanopterin. L-Serine + 5,6,7,8-Tetrahydromethanopterin <=> 5,10-Methylenetetrahydromethanopterin + Glycine + H2O (R09099, EC 2.1.2.1). Catalysed by glycine hydroxymethyltransferase: glyA.
* 2-Phospho-D-glycerate <=> 3-Phospho-D-glycerate (R01518, EC 5.4.2.12). Catalysed by 2,3-bisphosphoglycerate-independent phosphoglycerate mutase: V4D31_06790, V4D31_08990.
* alpha-D-Glucose 6-phosphate <=> beta-D-Fructose 6-phosphate (R02740, EC 5.3.1.9). Catalysed by glucose-6-phosphate isomerase: V4D31_09280.
* Formate <=> CO2. Formate + NAD+ <=> H+ + CO2 + NADH (R00519, EC 1.17.1.9). Catalysed by formate dehydrogenase major subunit: fdnG (V4D31_03570); formate dehydrogenase iron-sulfur subunit: V4D31_03575.
* L-Aspartate 4-semialdehyde <=> (2S,4S)-4-Hydroxy-2,3,4,5-tetrahydrodipicolinate. L-Aspartate 4-semialdehyde + Pyruvate <=> (2S,4S)-4-Hydroxy-2,3,4,5-tetrahydrodipicolinate + H2O (R10147, EC 4.3.3.7). Catalysed by 4-hydroxy-tetrahydrodipicolinate synthase: dapA (V4D31_03465).
* 3'-Phosphoadenylyl sulfate <=> Adenylyl sulfate. 3'-Phosphoadenylyl sulfate + H2O <=> Adenylyl sulfate + Orthophosphate (R00508, EC 3.1.3.7). Catalysed by 3'(2'), 5'-bisphosphate nucleotidase: cysQ (V4D31_02540).
* Polysulfide <=> Polysulfide + Hydrogen sulfide. Hydrogen + Polysulfide(n) <=> Hydrogen sulfide + Polysulfide(n-1) (R10390, EC 1.12.98.4). Catalysed by sulfhydrogenase subunit beta (sulfur reductase): V4D31_02075.
* D-Glucose 1-phosphate <=> UDP-glucose. UTP + D-Glucose 1-phosphate <=> Diphosphate + UDP-glucose (R00289, EC 2.7.7.9). Catalysed by UTP--glucose-1-phosphate uridylyltransferase: galU (V4D31_03945).
* Trithionate <=> HSO3-. Trithionate + HO- + NAD+ + 2 H2O <=> 3 HSO3- + NADH + H+ (R00295, EC 1.8.1.22). Catalysed by dissimilatory sulfite reductase alpha subunit: dsrA.
* L-Homoserine <=> L-Aspartate 4-semialdehyde. L-Homoserine + NAD+ <=> L-Aspartate 4-semialdehyde + NADH + H+ (R01773, EC 1.1.1.3). Catalysed by homoserine dehydrogenase: V4D31_02310.
* L-Homoserine <=> L-Aspartate 4-semialdehyde. L-Homoserine + NADP+ <=> L-Aspartate 4-semialdehyde + NADPH + H+ (R01775, EC 1.1.1.3). Catalysed by homoserine dehydrogenase: V4D31_02310.
* LL-2,6-Diaminoheptanedioate <=> meso-2,6-Diaminoheptanedioate (R02735, EC 5.1.1.7). Catalysed by diaminopimelate epimerase: dapF (V4D31_04915).
* meso-2,6-Diaminoheptanedioate <=> L-Lysine. meso-2,6-Diaminoheptanedioate <=> L-Lysine + CO2 (R00451, EC 4.1.1.20). Catalysed by diaminopimelate decarboxylase: lysA (V4D31_04910).
* L-Fuculose 1-phosphate <=> (S)-Lactaldehyde + Glycerone phosphate. L-Fuculose 1-phosphate <=> Glycerone phosphate + (S)-Lactaldehyde (R02262, EC 4.1.2.17). Catalysed by L-fuculose-phosphate aldolase: V4D31_01295.
* D-Allose 6-phosphate <=> D-Allulose 6-phosphate (R09030, EC 5.3.1.6). Catalysed by ribose 5-phosphate isomerase B: rpiB.
* 2,3,4,5-Tetrahydrodipicolinate <=> (2S,4S)-4-Hydroxy-2,3,4,5-tetrahydrodipicolinate. 2,3,4,5-Tetrahydrodipicolinate + NAD+ + H2O <=> (2S,4S)-4-Hydroxy-2,3,4,5-tetrahydrodipicolinate + NADH + H+ (R04198, EC 1.17.1.8). Catalysed by 4-hydroxy-tetrahydrodipicolinate reductase: dapB (V4D31_06735).
* 2,3,4,5-Tetrahydrodipicolinate <=> (2S,4S)-4-Hydroxy-2,3,4,5-tetrahydrodipicolinate. 2,3,4,5-Tetrahydrodipicolinate + NADP+ + H2O <=> (2S,4S)-4-Hydroxy-2,3,4,5-tetrahydrodipicolinate + NADPH + H+ (R04199, EC 1.17.1.8). Catalysed by 4-hydroxy-tetrahydrodipicolinate reductase: dapB.
* 2,4-Diamino-6-nitrotoluene <=> 2,4-Diamino-6-hydroxylaminotoluene (R08034, EC 1.2.7.1). Catalysed by pyruvate ferredoxin oxidoreductase alpha subunit: porA; pyruvate ferredoxin oxidoreductase delta subunit: V4D31_03655.
* 2,4-Diamino-6-hydroxylaminotoluene <=> 2,4,6-Triaminotoluene (R08035, EC 1.8.1.22). Catalysed by dissimilatory sulfite reductase alpha subunit: dsrA.

[Modules complete in this genome]
* Pentose phosphate pathway, non-oxidative phase, fructose-6P => ribose-5P (M00007)
